A KEGG organism pathway
Organism: Pseudomonas allii To-1 (Prokaryotes > Bacteria > other Gammaproteobacteria > Pseudomonadales)
Projected from a reference pathway through KEGG orthologs, so not all of it need apply to this organism.
Only part of this genome's gene assignments is listed here.

## Reactions
* Sulfate => Adenylyl sulfate. ATP + Sulfate <=> Diphosphate + Adenylyl sulfate (R00529, EC 2.7.7.4). Catalysed by sulfate adenylyltransferase subunit 2: cysD (PALTO1_07440).

The pathway described above: Sulfur cycle - Pseudomonas allii To-1
KEGG pathway pdal01320
Class: Pathway map

Sulfur is one of the six most common chemical elements CHNOPS that constitute living organisms. This map shows a biogeochemical cycle of sulfur compounds and how different microorganisms are responsible for chemical transformations under different environments including atmospheric, hydrospheric and lithospheric environments. Details of chemical reactions and responsible enzymes are shown in map00920 for Sulfur metabolism. Here chemical transformations are represented by KEGG modules, including sulfur reduction from elemental sulfur to hydrogen sulfide by sulfur-reducing bacteria and archaea, sulfide oxidation from hydrogen sulfide to elemental sulfur by sulfur-oxidizing phototrophs, sulfur oxidataion from thiosulfate to sulfate by sulfur-oxidizing chemotrophs, dissimilatory sulfate reduction by sulfate-reducing bacteria and archaea, and assimilatory sulfate reduction by both prokaryotes and eukaryotes excluding animals.
